Cardiolipin Biosynthesis CL(12:0/a-15:0/23:0/23:0) (SMP0619080)

Organism: Rattus norvegicus
Category: Metabolite Pathway / Metabolic
Propagated by homology from SMP0192206

Description
Cardiolipin (CL) is an important component of the inner mitochondrial membrane where it constitutes about 20% of the total lipid composition. It is essential for the optimal function of numerous enzymes that are involved in mitochondrial energy metabolism (Wikipedia). Cardiolipin biosynthesis occurs mainly in the mitochondria, but there also exists an alternative synthesis route for CDP-diacylglycerol that takes place in the endoplasmic reticulum. This second route may supplement this pathway. All membrane-localized enzymes are coloured dark green in the image. First, dihydroxyacetone phosphate (or glycerone phosphate) from glycolysis is used by the cytosolic enzyme glycerol-3-phosphate dehydrogenase [NAD(+)] to synthesize sn-glycerol 3-phosphate. Second, the mitochondrial outer membrane enzyme glycerol-3-phosphate acyltransferase esterifies an acyl-group to the sn-1 position of sn-glycerol 3-phosphate to form 1-acyl-sn-glycerol 3-phosphate (lysophosphatidic acid or LPA). Third, the enzyme 1-acyl-sn-glycerol-3-phosphate acyltransferase converts LPA into phosphatidic acid (PA or 1,2-diacyl-sn-glycerol 3-phosphate) by esterifying an acyl-group to the sn-2 position of the glycerol backbone. PA is then transferred to the inner mitochondrial membrane to continue cardiolipin synthesis. Fourth, magnesium-dependent phosphatidate cytidylyltransferase catalyzes the conversion of PA into CDP-diacylglycerol. Fifth, CDP-diacylglycerol--glycerol-3-phosphate 3-phosphatidyltransferase synthesizes phosphatidylglycerophosphate (PGP). Sixth, phosphatidylglycerophosphatase and protein-tyrosine phosphatase dephosphorylates PGP to form phosphatidylglycerol (PG). Last, cardiolipin synthase catalyzes the synthesis of cardiolipin by transferring a phosphatidyl group from a second CDP-diacylglycerol to PG. It requires a divalent metal cation cofactor.

References
PMID 15057822, PMID 22673903, PMID 15489334, PMID 15632090